Alternate Carbon Metabolism in an organism or community that the file does not name
Subsystem of iEcDH1_1363 (pascalaldo/bigg_models_data), a genome-scale metabolic model of an organism or community that the file does not name. It holds 197 reactions and 179 genes.

1. 3-hydroxycinnamate hydroxylase (3HCINNMH), EC 1.14.13.127
   3-hydroxycinnamic acid + NADH + O2 + H+ → NAD+ + H2O + 2,3-dihydroxicinnamic acid  (cytosol)
   Genes: EcDH1_3259

2. 2,3-dihydroxycinnamate 1,2-dioxygenase (DHCINDO), EC 1.13.11.16
   O2 + 2,3-dihydroxicinnamic acid → 2-hydroxy-6-ketononatrienedioate + H+  (cytosol)
   Genes: EcDH1_3258

3. 2-hydroxy-6-ketononotrienedioate hydrolase (HKNTDH), EC 3.7.1.14
   2-hydroxy-6-ketononatrienedioate + H2O → 2-Oxopent-4-enoate + Fumarate + H+  (cytosol)
   Genes: EcDH1_3257

4. 2-oxopent-4-enoate hydratase (OP4ENH), EC 4.2.1.80
   H2O + 2-Oxopent-4-enoate → 4-Hydroxy-2-oxopentanoate  (cytosol)
   Genes: EcDH1_3256

5. 4-hydroxy-2-oxopentanoate aldolase (HOPNTAL), EC 4.1.2, 4.1.2.n4, 4.1.3.39
   4-Hydroxy-2-oxopentanoate → Pyruvate + Acetaldehyde  (cytosol)
   Genes: EcDH1_3254

6. aldehyde dehydrogenase (acetaldehyde, NAD) (ALDD2x), EC 1.2.1.3, 1.2.1.5
   NAD+ + Acetaldehyde + H2O → NADH + Acetate + 2 H+  (cytosol)
   Genes: EcDH1_2346

7. aldehyde dehydrogenase (acetaldehyde, NADP) (ALDD2y), EC 1.2.1.-, 1.2.1.4, 1.2.1.5
   H2O + Acetaldehyde + NADP+ → Acetate + NADPH + 2 H+  (cytosol)
   Genes: EcDH1_0120

8. 2-dehydro-3-deoxy-6-phosphogalactonate aldolase (DDPGALA), EC 4.1.2.21, 4.1.2.55
   2-Dehydro-3-deoxy-D-galactonate 6-phosphate ⇌ Pyruvate + Glyceraldehyde 3-phosphate  (cytosol)
   Genes: EcDH1_0010

9. Tagatose-bisphosphate aldolase (TGBPA), EC 4.1.2.40
   D-Tagatose 1,6-biphosphate ⇌ Dihydroxyacetone phosphate + Glyceraldehyde 3-phosphate  (cytosol)
   Genes: (EcDH1_0573 and EcDH1_0568) or (EcDH1_1562 and EcDH1_1561)

10. L-fuculose 1-phosphate aldolase (FCLPA), EC 4.1.2.17
   L-Fuculose 1-phosphate ⇌ Dihydroxyacetone phosphate + L-Lactaldehyde  (cytosol)
   Genes: EcDH1_0950 or EcDH1_0888

11. glycerol-3-phosphate dehydrogenase (NADP) (G3PD2), EC 1.1.1.94
   NADP+ + Glycerol 3-phosphate ⇌ H+ + Dihydroxyacetone phosphate + NADPH  (cytosol)
   Genes: EcDH1_0097

12. Rhamnulose-1-phosphate aldolase (RMPA), EC 4.1.2.19
   L-Rhamnulose 1-phosphate ⇌ L-Lactaldehyde + Dihydroxyacetone phosphate  (cytosol)
   Genes: EcDH1_4082

13. lactaldehyde dehydrogenase (LCADi), EC 1.2.1.22
   NAD+ + H2O + L-Lactaldehyde → 2 H+ + NADH + L-Lactate  (cytosol)
   Genes: EcDH1_2230

14. lacaldehyde reductase (S-propane-1,2-diol forming) (LCARS), EC 1.1.1.77
   L-Lactaldehyde + NADH + H+ ⇌ NAD+ + (S)-Propane-1,2-diol  (cytosol)
   Genes: EcDH1_0889

15. methylisocitrate lyase (MCITL2), EC 4.1.3.30
   methylisocitrate ⇌ Pyruvate + Succinate  (cytosol)
   Genes: EcDH1_3275

16. Propanoyl-CoA: succinate CoA-transferase (PPCSCT), EC 2.8.3.1
   Succinate + Propanoyl-CoA → Propionate (n-C3:0) + Succinyl-CoA  (cytosol)
   Genes: EcDH1_0773

17. acetate-CoA ligase (ADP-forming) (ACCOAL), EC 6.2.1.13
   CoA + ATP + Propionate (n-C3:0) → Phosphate + Propanoyl-CoA + ADP  (cytosol)
   Genes: EcDH1_3923

18. 2-methylcitrate synthase (MCITS), EC 2.3.3.5
   Oxaloacetate + Propanoyl-CoA + H2O → CoA + 2-Methylcitrate + H+  (cytosol)
   Genes: EcDH1_3273

19. 2-methylcitrate dehydratase (MCITD), EC 4.2.1.79
   2-Methylcitrate → H2O + cis-2-Methylaconitate  (cytosol)
   Genes: EcDH1_3272

20. 2-methylisocitrate dehydratase (MICITDr), EC 4.2.1.99
   H2O + cis-2-Methylaconitate ⇌ methylisocitrate  (cytosol)
   Genes: EcDH1_3484

21. Phosphate acetyltransferase (PTA2), EC 2.3.1.222, 2.3.1.8
   Phosphate + Propanoyl-CoA → CoA + Propanoyl phosphate  (cytosol)
   Genes: EcDH1_1359

22. Propionate kinase (PPAKr), EC 2.7.2.15
   Propanoyl phosphate + ADP ⇌ ATP + Propionate (n-C3:0)  (cytosol)
   Genes: EcDH1_0588

23. Methylmalonyl-CoA mutase (MMM)
   Succinyl-CoA → (S)-Methylmalonyl-CoA  (cytosol)
   Genes: EcDH1_0776

24. Methylmalonyl-CoA decarboxylase (MMCD), EC 4.1.1.41, 4.1.1.9
   (S)-Methylmalonyl-CoA + H+ → Propanoyl-CoA + CO2  (cytosol)
   Genes: EcDH1_0774

25. Methylmalonyl CoA mutase (MMM2), EC 5.4.99.2
   Succinyl-CoA → R Methylmalonyl CoA  (cytosol)
   Genes: EcDH1_0776

26. 3-(3-hydroxy-phenyl)propionate hydroxylase (3HPPPNH), EC 1.14.13.127
   NADH + 3-(3-hydroxy-phenyl)propionate + O2 + H+ → 3-(2,3-Dihydroxyphenyl)propanoate + NAD+ + H2O  (cytosol)
   Genes: EcDH1_3259

27. 2,3-dihydroxypheylpropionate 1,2-dioxygenase (HPPPNDO), EC 1.13.11.16
   3-(2,3-Dihydroxyphenyl)propanoate + O2 → 2-Hydroxy-6-oxonona-2,4-diene-1,9-dioate + H+  (cytosol)
   Genes: EcDH1_3258

28. 2-hydroxy-6-ketonona-2,4-dienedioic acid hydrolase (HKNDDH), EC 3.7.1.14
   2-Hydroxy-6-oxonona-2,4-diene-1,9-dioate + H2O → Succinate + 2-Oxopent-4-enoate + H+  (cytosol)
   Genes: EcDH1_3257

29. arabinose-5-phosphate isomerase (A5PISO), EC 5.3.1.13
   D-Ribulose 5-phosphate ⇌ D-Arabinose 5-phosphate  (cytosol)
   Genes: EcDH1_0510 or EcDH1_0981

30. alpha-amylase (AAMYL)
   1,4-alpha-D-glucan → Maltohexaose  (cytosol)
   Genes: EcDH1_1719

31. Amylomaltase (maltohexaose) (AMALT4), EC 2.4.1.25
   Maltose + Maltohexaose → D-Glucose + Maltoheptaose  (cytosol)
   Genes: EcDH1_0297

32. D-glucose O-acetyltransferase (GLCATr), EC 2.3.1.79
   D-Glucose + Acetyl-CoA ⇌ 6-Acetyl-D-glucose + CoA  (cytosol)
   Genes: EcDH1_3151

33. xylose isomerase (XYLI2), EC 5.3.1.5
   D-Glucose ⇌ D-Fructose  (cytosol)
   Genes: EcDH1_0145

34. hexokinase (D-fructose:ATP) (HEX7), EC 2.7.1.1, 2.7.1.4
   ATP + D-Fructose → D-Fructose 6-phosphate + H+ + ADP  (cytosol)
   Genes: EcDH1_3214

35. Allulose 6-phosphate epimerase (ALLULPE), EC 5.1.3, 5.1.3.-
   Allulose 6-phosphate ⇌ D-Fructose 6-phosphate  (cytosol)
   Genes: EcDH1_3906

36. D-fructose 6-phosphate phosphatase (F6PP)
   H2O + D-Fructose 6-phosphate → D-Fructose + Phosphate  (cytosol)
   Genes: EcDH1_2820

37. mannitol-1-phosphate 5-dehydrogenase (M1PD), EC 1.1.1.17
   D-Mannitol 1-phosphate + NAD+ ⇌ NADH + H+ + D-Fructose 6-phosphate  (cytosol)
   Genes: EcDH1_0106

38. mannose-6-phosphate isomerase (MAN6PI), EC 5.3.1.8
   D-Mannose 6-phosphate ⇌ D-Fructose 6-phosphate  (cytosol)
   Genes: EcDH1_2030

39. sorbitol-6-phosphate dehydrogenase (SBTPD), EC 1.1.1.140
   D-Sorbitol 6-phosphate + NAD+ ⇌ NADH + D-Fructose 6-phosphate + H+  (cytosol)
   Genes: EcDH1_0984

40. Maltodextrin glucosidase (maltoheptaose) (MLTG5), EC 3.2.1.20
   Maltoheptaose + H2O → D-Glucose + Maltohexaose  (cytosol)
   Genes: EcDH1_3206

41. Maltodextrin glucosidase (maltohexaose) (MLTG4), EC 3.2.1.20
   H2O + Maltohexaose → D-Glucose + Maltopentaose  (cytosol)
   Genes: EcDH1_3206

42. Amylomaltase (maltopentaose) (AMALT3), EC 2.4.1.25
   Maltose + Maltopentaose → Maltohexaose + D-Glucose  (cytosol)
   Genes: EcDH1_0297

43. Maltodextrin phosphorylase (maltohexaose) (MLTP2), EC 2.4.1.1
   Phosphate + Maltohexaose ⇌ D-Glucose 1-phosphate + Maltopentaose  (cytosol)
   Genes: EcDH1_0296

44. Maltodextrin phosphorylase (maltopentaose) (MLTP1), EC 2.4.1.1
   Phosphate + Maltopentaose ⇌ Maltotetraose + D-Glucose 1-phosphate  (cytosol)
   Genes: EcDH1_0296

45. Maltodextrin phosphorylase (maltoheptaose) (MLTP3), EC 2.4.1.1
   Phosphate + Maltoheptaose ⇌ D-Glucose 1-phosphate + Maltohexaose  (cytosol)
   Genes: EcDH1_0296

46. phosphoglucomutase (PGMT), EC 5.4.2.2, 5.4.2.5, 5.4.2.8
   D-Glucose 1-phosphate ⇌ D-Glucose 6-phosphate  (cytosol)
   Genes: EcDH1_0994 or EcDH1_2949

47. Fructoselysine phosphate deglycase (FRULYSDG)
   fructoselysine Phosphate + H2O ⇌ D-Glucose 6-phosphate + L-Lysine  (cytosol)
   Genes: EcDH1_0341

48. alpha,alpha-trehalose-phosphate synthase (UDP-forming) (TRE6PS), EC 2.4.1.15
   UDPglucose + D-Glucose 6-phosphate → alpha,alpha'-Trehalose 6-phosphate + UDP + H+  (cytosol)
   Genes: EcDH1_1746

49. trehalose-6-phosphate hydrolase (TRE6PH), EC 3.2.1.122, 3.2.1.93
   alpha,alpha'-Trehalose 6-phosphate + H2O → D-Glucose + D-Glucose 6-phosphate  (cytosol)
   Genes: EcDH1_3755

50. trehalose-phosphatase (TRE6PP), EC 3.1.3.12
   H2O + alpha,alpha'-Trehalose 6-phosphate → Phosphate + Trehalose  (cytosol)
   Genes: EcDH1_1745

51. alpha,alpha-trehalase (TREH), EC 3.2.1.28
   Trehalose + H2O → 2 D-Glucose  (cytosol)
   Genes: EcDH1_0194

52. UDPglucose--hexose-1-phosphate uridylyltransferase (UGLT), EC 2.7.7.12
   UDPglucose + alpha-D-Galactose 1-phosphate ⇌ D-Glucose 1-phosphate + UDPgalactose  (cytosol)
   Genes: EcDH1_2884

53. UDPglucose 4-epimerase (UDPG4E), EC 5.1.3.2
   UDPglucose ⇌ UDPgalactose  (cytosol)
   Genes: EcDH1_2883

54. Amylomaltase (maltotetraose) (AMALT2), EC 2.4.1.25
   Maltotetraose + Maltose → D-Glucose + Maltopentaose  (cytosol)
   Genes: EcDH1_0297

55. Maltodextrin glucosidase (maltopentaose) (MLTG3), EC 3.2.1.20, 3.2.1.74
   Maltopentaose + H2O → Maltotetraose + D-Glucose  (cytosol)
   Genes: EcDH1_3206

56. Maltodextrin glucosidase (maltotetraose) (MLTG2)
   Maltotetraose + H2O → D-Glucose + Maltotriose  (cytosol)
   Genes: EcDH1_3206

57. Amylomaltase (maltotriose) (AMALT1), EC 2.4.1.25
   Maltose + Maltotriose → Maltotetraose + D-Glucose  (cytosol)
   Genes: EcDH1_0297

58. Maltodextrin glucosidase (maltotriose) (MLTG1), EC 3.2.1.20
   Maltotriose + H2O → D-Glucose + Maltose  (cytosol)
   Genes: EcDH1_3206

59. maltose O-acetyltransferase (MALTATr), EC 2.3.1.79
   Acetyl-CoA + Maltose ⇌ CoA + Acetyl-maltose  (cytosol)
   Genes: EcDH1_3151

60. alpha-amylase (periplasm) (AAMYLpp)
   1,4-alpha-D-glucan → Maltohexaose  (periplasm)
   Genes: EcDH1_0139

61. Arbutin 6-phosphate glucohydrolase (AB6PGH), EC 3.2.1.86
   H2O + Arbutin 6-phosphate → D-Glucose 6-phosphate + Hydroquinone  (cytosol)
   Genes: EcDH1_0791

62. N-acetylmuramate 6-phosphate hydrolase (ACM6PH), EC 4.2.1.126
   N-acetylmuramate 6-phosphate + H2O → N-Acetyl-D-glucosamine 6-phosphate + D-Lactate  (cytosol)
   Genes: EcDH1_1233

63. N-acetylglucosamine-6-phosphate deacetylase (AGDC), EC 3.5.1.25
   N-Acetyl-D-glucosamine 6-phosphate + H2O → D-Glucosamine 6-phosphate + Acetate  (cytosol)
   Genes: EcDH1_2960

64. glucosamine-6-phosphate deaminase (G6PDA), EC 3.5.99.6
   H2O + D-Glucosamine 6-phosphate → Ammonium + D-Fructose 6-phosphate  (cytosol)
   Genes: EcDH1_2959

65. N-acetylmannosamine 6-phosphate epimerase (AMANAPEr), EC 5.1.3.9
   N-Acetyl-D-mannosamine 6-phosphate ⇌ N-Acetyl-D-glucosamine 6-phosphate  (cytosol)
   Genes: EcDH1_0483

66. N-Acetylneuraminate lyase (ACNML), EC 4.1.3.3
   N-Acetylneuraminate → Pyruvate + N-Acetyl-D-mannosamine  (cytosol)
   Genes: EcDH1_0481

67. N-acetyl-D-mannosamine kinase (AMANK), EC 2.7.1.60
   ATP + N-Acetyl-D-mannosamine → N-Acetyl-D-mannosamine 6-phosphate + ADP + H+  (cytosol)
   Genes: EcDH1_0484

68. adenosine hydrolase (ADNUC), EC 3.2.2.1, 3.2.2.7, 3.2.2.8
   H2O + Adenosine → Adenine + D-Ribose  (cytosol)
   Genes: EcDH1_3569

69. ribokinase (RBK), EC 2.7.1.15
   D-Ribose + ATP → H+ + alpha-D-Ribose 5-phosphate + ADP  (cytosol)
   Genes: EcDH1_4215

70. phosphopentomutase (PPM), EC 5.4.2, 5.4.2.2, 5.4.2.7
   alpha-D-Ribose 1-phosphate ⇌ alpha-D-Ribose 5-phosphate  (cytosol)
   Genes: EcDH1_0333 or EcDH1_3615

71. ribose 5-phosphate phosphatase (R5PP)
   H2O + alpha-D-Ribose 5-phosphate → Phosphate + D-Ribose  (cytosol)
   Genes: EcDH1_2820

72. alcohol dehydrogenase (glycerol) (ALCD19), EC 1.1.1.21, 1.1.1.72
   NADH + D-Glyceraldehyde + H+ ⇌ NAD+ + Glycerol  (cytosol)
   Genes: EcDH1_3250

73. Glycerol dehydrogenase (GLYCDx), EC 1.1.1.6
   Glycerol + NAD+ → NADH + Dihydroxyacetone + H+  (cytosol)
   Genes: EcDH1_4040

74. Dihydroxyacetone phosphotransferase (DHAPT), EC 2.7.1.121
   Dihydroxyacetone + Phosphoenolpyruvate → Dihydroxyacetone phosphate + Pyruvate  (cytosol)
   Genes: EcDH1_2448 and EcDH1_2449 and EcDH1_2450 and EcDH1_1246 and EcDH1_1245

75. glycerol kinase (GLYK), EC 2.7.1.30
   Glycerol + ATP → H+ + Glycerol 3-phosphate + ADP  (cytosol)
   Genes: EcDH1_4059

76. glycerol-3-phosphatase (G3PT), EC 3.1.3.2, 3.1.3.21
   H2O + Glycerol 3-phosphate → Phosphate + Glycerol  (cytosol)
   Genes: EcDH1_2820

77. aldehyde dehydrogenase (phenylacetaldehyde, NAD) (ALDD19xr), EC 1.2.1.39, 1.2.1.5
   H2O + NAD+ + Phenylacetaldehyde ⇌ NADH + Phenylacetic acid + 2 H+  (cytosol)
   Genes: EcDH1_2260

78. phenylacetate-CoA ligase (PACCOAL), EC 6.2.1.30
   CoA + ATP + Phenylacetic acid → AMP + Diphosphate + Phenylacetyl-CoA  (cytosol)
   Genes: EcDH1_2247

79. ring 1,2-phenylacetyl-CoA epoxidase (NADPH) (PACCOAE)
   NADPH + O2 + H+ + Phenylacetyl-CoA → NADP+ + Ring 1,2-epoxyphenylacetyl-CoA + H2O  (cytosol)
   Genes: paaA and EcDH1_2256 and EcDH1_2255 and EcDH1_2254 and EcDH1_2253

80. ring 1,2-epoxyphenylacetyl-CoA isomerase (oxepin-CoA forming) (REPHACCOAI)
   Ring 1,2-epoxyphenylacetyl-CoA ⇌ 2-oxepin-2(3H)-ylideneacetyl-CoA  (cytosol)
   Genes: EcDH1_2251

81. oxepin-CoA hydrolase/ 3-oxo-5,6-dehydrosuberyl-CoA semialdehyde dehydrogenase (NADP+) (OXCOAHDH)
   NADP+ + 2 H2O + 2-oxepin-2(3H)-ylideneacetyl-CoA → 2 H+ + NADPH + 3-oxo-5,6-dehydrosuberyl-CoA  (cytosol)
   Genes: EcDH1_2258

82. 3-oxo-5,6-dehydrosuberyl-CoA thiolase (OXDHCOAT), EC 2.3.1.223
   CoA + 3-oxo-5,6-dehydrosuberyl-CoA → 2,3-dehydroadipyl-CoA + Acetyl-CoA  (cytosol)
   Genes: EcDH1_2251 and EcDH1_2248

83. 2,3-dehydroadipyl-CoA hydratase (DHACOAH), EC 4.2.1.17
   H2O + 2,3-dehydroadipyl-CoA ⇌ (3S)-3-Hydroxyadipyl-CoA  (cytosol)
   Genes: EcDH1_2252

84. 3-hydroxyadipyl-CoA dehydrogenase (NAD+) (HADPCOADH3), EC 1.1.1.157, 1.1.1.35
   (3S)-3-Hydroxyadipyl-CoA + NAD+ ⇌ NADH + 3-Oxoadipyl-CoA + H+  (cytosol)
   Genes: EcDH1_2250

85. 3-oxoadipyl-CoA thiolase (3OXCOAT), EC 2.3.1.16, 2.3.1.174
   CoA + 3-Oxoadipyl-CoA → Acetyl-CoA + Succinyl-CoA  (cytosol)
   Genes: EcDH1_2248

86. acetyl-CoA:acetoacetyl-CoA transferase (ACACCT), EC 2.8.3.8, 2.8.3.9
   Acetoacetate + Acetyl-CoA → Acetoacetyl-CoA + Acetate  (cytosol)
   Genes: EcDH1_1437 and EcDH1_1436

87. Acetyl-CoA:butyrate-CoA transferase (BUTCT), EC 2.8.3.8
   Butyrate (n-C4:0) + Acetyl-CoA → Butanoyl-CoA + Acetate  (cytosol)
   Genes: EcDH1_1437 and EcDH1_1436

88. Acetyl-CoA:hexanoate-CoA transferase (HXCT), EC 2.8.3.8
   Hexanoate (n-C6:0) + Acetyl-CoA → Acetate + Hexanoyl-CoA (n-C6:0CoA)  (cytosol)
   Genes: EcDH1_1437 and EcDH1_1436

89. aldehyde dehydrogenase (propanal, NADP) (ALDD3y)
   NADP+ + H2O + Propanal → 2 H+ + Propionate (n-C3:0) + NADPH  (cytosol)
   Genes: EcDH1_0120

90. aldehyde dehydrogenase (butanal, NAD) (ALDD4)
   Butanal + NAD+ + H2O → Butyrate (n-C4:0) + NADH + 2 H+  (cytosol)

91. Allose kinase (ALLK), EC 2.7.1.55
   ATP + D-Allose → D-Allose 6-phosphate + H+ + ADP  (cytosol)
   Genes: EcDH1_3907

92. Allose 6-phosphate isomerase (ALLPI), EC 5.3.1.6
   D-Allose 6-phosphate ⇌ Allulose 6-phosphate  (cytosol)
   Genes: EcDH1_3901

93. allantoate amidohydrolase (ALLTAMH), EC 3.5.3.9
   Allantoate + 2 H2O + 2 H+ → 2 Ammonium + (-)-Ureidoglycolate + CO2  (cytosol)
   Genes: EcDH1_3097

94. ureidoglycolate dehydrogenase (URDGLYCD), EC 1.1.1.154, 1.1.1.350
   NAD+ + (-)-Ureidoglycolate → NADH + Oxalureate + H+  (cytosol)
   Genes: EcDH1_3096

95. altronate hydrolase (ALTRH), EC 4.2.1.7
   D-Altronate → 2-Dehydro-3-deoxy-D-gluconate + H2O  (cytosol)
   Genes: EcDH1_0610

96. 2-dehydro-3-deoxygluconokinase (DDGLK), EC 2.7.1.178, 2.7.1.45
   ATP + 2-Dehydro-3-deoxy-D-gluconate → 2-Dehydro-3-deoxy-D-gluconate 6-phosphate + H+ + ADP  (cytosol)
   Genes: EcDH1_0187

97. L-arabinose isomerase (ARAI), EC 5.3.1.4, 5.3.1.5
   L-Arabinose ⇌ L-Ribulose  (cytosol)
   Genes: EcDH1_3537

98. L-ribulokinase (L-ribulose) (RBK_L1), EC 2.7.1.16
   ATP + L-Ribulose → L-Ribulose 5-phosphate + H+ + ADP  (cytosol)
   Genes: EcDH1_3536

99. L-ribulose-phosphate 4-epimerase (RBP4E), EC 5.1.3.4
   L-Ribulose 5-phosphate ⇌ D-Xylulose 5-phosphate  (cytosol)
   Genes: EcDH1_3795 or EcDH1_0127 or EcDH1_3538

100. L-ascorbate 6-phosphate lactonase (ASCBPL), EC 3.1.1, 3.1.1.-
   L-ascorbate-6-phosphate + H2O → H+ + 3-keto-L-gulonate-6-phosphate  (cytosol)
   Genes: EcDH1_3801

101. 3-keto-L-gulonate 6-phosphate decarboxylase (KG6PDC), EC 4.1.1.85
   H+ + 3-keto-L-gulonate-6-phosphate → L-Xylulose 5-phosphate + CO2  (cytosol)
   Genes: EcDH1_3797 or EcDH1_0129

102. L-xylulose 5-phosphate 3-epimerase (X5PL3E), EC 5.-.-.-, 5.1.3.22
   L-Xylulose 5-phosphate → L-Ribulose 5-phosphate  (cytosol)
   Genes: EcDH1_3796

103. Cinnamate dioxygenase (CINNDO), EC 1.14.12.19
   NADH + trans-Cinnamate + O2 + H+ → NAD+ + cis-3-(3-carboxyethenyl)-3,5-cyclohexadiene-1,2-diol  (cytosol)
   Genes: EcDH1_1130 and EcDH1_1129 and EcDH1_1128 and EcDH1_1126

104. 2,3-dihydroxycinnamate dehydrogenase (DHCIND), EC 1.3.1.87
   NAD+ + cis-3-(3-carboxyethenyl)-3,5-cyclohexadiene-1,2-diol → NADH + H+ + 2,3-dihydroxicinnamic acid  (cytosol)
   Genes: EcDH1_1127

105. Cytidine hydrolase (CYTDH), EC 3.2.2.3, 3.2.2.8
   Cytidine + H2O → Cytosine + D-Ribose  (cytosol)
   Genes: EcDH1_1496 or EcDH1_2975 or EcDH1_3569

106. 2,3-diaminopropionate amonnia lyase (DAPAL), EC 4.3.1.15
   2,3-diaminopropionate + H2O → Pyruvate + 2 Ammonium  (cytosol)
   Genes: EcDH1_0821

107. diacetylchitobiose-6-phosphate hydrolase (DC6PH)
   H2O + diacetylchitobiose-6-phosphate → N-Acetyl-D-glucosamine 6-phosphate + N-Acetyl-D-glucosamine  (cytosol)
   Genes: EcDH1_1908

108. dihydropteridine reductase (DHPTDNR), EC 1.5.1.34
   6,7-Dihydropteridine + NADPH + 3 H+ ⇌ NADP+ + 5,6,7,8-tetrahydropteridine  (cytosol)
   Genes: EcDH1_3051 Closed in the default model.

109. dihydropteridine reductase (NADH) (DHPTDNRN), EC 1.5.1.34
   6,7-Dihydropteridine + NADH + 3 H+ ⇌ 5,6,7,8-tetrahydropteridine + NAD+  (cytosol)
   Genes: EcDH1_3051 Closed in the default model.

110. 2,5-diketo-D-gluconate reductase (DKGLCNR1)
   2,5-diketo-D-gluconate + NADPH + H+ → NADP+ + 2-Dehydro-L-gulonate  (cytosol)
   Genes: EcDH1_3401 or EcDH1_0687

111. 2-Dehydro-L-gulonate reductase to gluconate (NADH) (2DGULRGx)
   NADH + 2-Dehydro-L-gulonate + H+ → D-Gluconate + NAD+  (cytosol)
   Genes: EcDH1_0159

112. 5-dehydro-D-gluconate reductase (5DGLCNR), EC 1.1.1, 1.1.1.69
   5-Dehydro-D-gluconate + NADPH + H+ ⇌ NADP+ + D-Gluconate  (cytosol)
   Genes: EcDH1_3731

113. gluconokinase (GNK), EC 2.7.1.12
   D-Gluconate + ATP → H+ + 6-Phospho-D-gluconate + ADP  (cytosol)
   Genes: EcDH1_3729 or EcDH1_0278

114. 2-Dehydro-L-gulonate reductase to gluconate (NADPH) (2DGULRGy)
   NADPH + 2-Dehydro-L-gulonate + H+ → NADP+ + D-Gluconate  (cytosol)
   Genes: EcDH1_0159

115. 2-dehydro-L-gulonate reductase (NADH) (2DGULRx)
   NADH + 2-Dehydro-L-gulonate + H+ → L-Idonate + NAD+  (cytosol)
   Genes: EcDH1_0159

116. L-idonate 5-dehydrogenase (IDOND), EC 1.1.1.264, 1.1.1.366
   NADH + 5-Dehydro-D-gluconate + H+ ⇌ L-Idonate + NAD+  (cytosol)
   Genes: EcDH1_3730

117. 2-dehydro-L-gulonate reductase (NADPH) (2DGULRy)
   NADPH + 2-Dehydro-L-gulonate + H+ → L-Idonate + NADP+  (cytosol)
   Genes: EcDH1_0159

118. 2,5-diketo-D-gluconate reductase (NADH) (DKGLCNR2x)
   NADH + 2,5-diketo-D-gluconate + H+ → NAD+ + 5-Dehydro-D-gluconate  (cytosol)
   Genes: EcDH1_0159

119. L-indonate 5-dehydrogenase (NADP) (IDOND2), EC 1.1.1.264
   5-Dehydro-D-gluconate + NADPH + H+ → L-Idonate + NADP+  (cytosol)
   Genes: EcDH1_3730

120. 2,5-diketo-D-gluconate reductase (NADPH) (DKGLCNR2y), EC 1.1.1, 1.1.1.215
   2,5-diketo-D-gluconate + NADPH + H+ → NADP+ + 5-Dehydro-D-gluconate  (cytosol)
   Genes: EcDH1_0159

121. 2,3 dioxo-L-gulonate reductase (DOGULNR), EC 1.1.1.130
   NADH + 2,3-Dioxo-L-gulonate + H+ → 3-Dehydro-L-gulonate + NAD+  (cytosol)
   Genes: EcDH1_0135

122. 3-keto-L-gulonate kinase (3KGK), EC 2.7.1.53
   3-Dehydro-L-gulonate + ATP → H+ + 3-keto-L-gulonate-6-phosphate + ADP  (cytosol)
   Genes: EcDH1_0130

123. D(-)-tartrate dehydratase (DTARTD), EC 4.2.1.81
   D-tartrate → H2O + Oxaloacetate  (cytosol)
   Genes: EcDH1_2031

124. L-fucose isomerase (FCI), EC 5.3.1.3
   L-Fucose ⇌ L-fuculose  (cytosol)
   Genes: EcDH1_0886

125. L-fuculokinase (FCLK), EC 2.7.1.51
   L-fuculose + ATP → L-Fuculose 1-phosphate + H+ + ADP  (cytosol)
   Genes: EcDH1_0885

126. fructose-1-phosphate kinase (FRUK), EC 2.7.1.56
   ATP + D-Fructose 1-phosphate → D-Fructose 1,6-bisphosphate + H+ + ADP  (cytosol)
   Genes: EcDH1_1490

127. fructoselysine 3-epimerase (FRULYSE)
   psicoselysine ⇌ fructoselysine  (cytosol)
   Genes: EcDH1_0340

128. Fructoselysine Kinase (FRULYSK)
   fructoselysine + ATP → fructoselysine Phosphate + H+ + ADP  (cytosol)
   Genes: EcDH1_0339

129. glycerol-2-phosphate phosphatase (G2PP), EC 3.1.3.19
   H2O + Glycerol 2-phosphate → Phosphate + Glycerol  (cytosol)
   Genes: EcDH1_1135

130. glycerol 2-phosphate phosphatase (periplasmic) (G2PPpp), EC 3.1.3.19
   Glycerol 2-phosphate + H2O → Phosphate + Glycerol  (periplasm)
   Genes: EcDH1_3937

131. galactarate dehydratase (GALCTD), EC 4.2.1.42
   D-Galactarate → 5-Dehydro-4-deoxy-D-glucarate + H2O  (cytosol)
   Genes: EcDH1_0577

132. 5-dehydro-4-deoxyglucarate aldolase (GLCRAL), EC 4.1.2.20
   5-Dehydro-4-deoxy-D-glucarate → 2-Hydroxy-3-oxopropanoate + Pyruvate  (cytosol)
   Genes: EcDH1_0579

133. hydroxypyruvate isomerase (HPYRI), EC 5.3.1.22
   Hydroxypyruvate ⇌ 2-Hydroxy-3-oxopropanoate  (cytosol)
   Genes: EcDH1_3104

134. tartronate semialdehyde reductase (TRSARr), EC 1.1.1, 1.1.1.60
   2-Hydroxy-3-oxopropanoate + NADH + H+ ⇌ NAD+ + (R)-Glycerate  (cytosol)
   Genes: EcDH1_3103 or EcDH1_0580

135. L-galactonate oxidoreductase (GALCTLO), EC 1.1.1.
   NAD+ + L-Galactonate → NADH + D-Tagaturonate + H+  (cytosol)
   Genes: EcDH1_3639

136. glucuronate isomerase (D-galacturonate) (GUI2), EC 5.3.1.12
   D-Galacturonate ⇌ D-Tagaturonate  (cytosol)
   Genes: EcDH1_0609

137. tagaturonate reductase (TAGURr), EC 1.1.1.58
   NAD+ + D-Altronate ⇌ NADH + D-Tagaturonate + H+  (cytosol)
   Genes: EcDH1_2125

138. galactonate dehydratase (GALCTND), EC 4.2.1.140, 4.2.1.6
   D-Galactonate → H2O + 2-Dehydro-3-deoxy-D-galactonate  (cytosol)
   Genes: EcDH1_0011

139. 2-dehydro-3-deoxygalactonokinase (DDGALK), EC 2.7.1.178, 2.7.1.58
   2-Dehydro-3-deoxy-D-galactonate + ATP → 2-Dehydro-3-deoxy-D-galactonate 6-phosphate + H+ + ADP  (cytosol)
   Genes: EcDH1_0009

140. aldose-1-epimerase (GALM2pp), EC 5.1.3.3
   beta D-Galactose → D-Galactose  (periplasm)
   Genes: EcDH1_2886

141. a-galactosidase (melibiose) (GALS3), EC 3.2.1.22
   Melibiose + H2O → D-Glucose + D-Galactose  (cytosol)
   Genes: EcDH1_3873

142. galactokinase (GALKr), EC 2.7.1.6
   D-Galactose + ATP ⇌ alpha-D-Galactose 1-phosphate + H+ + ADP  (cytosol)
   Genes: EcDH1_1612 or EcDH1_2885

143. glucarate dehydratase (GLCRD), EC 4.2.1.40
   D-Glucarate → H2O + 5-Dehydro-4-deoxy-D-glucarate  (cytosol)
   Genes: EcDH1_0900 or EcDH1_0901

144. Galactitol-1-phosphate dehydrogenase (GLTPD), EC 1.1.1.251, 1.1.1.
   NAD+ + Galactitol 1-phosphate ⇌ D-Tagatose 6-phosphate + NADH + H+  (cytosol)
   Genes: EcDH1_1567

145. Phosphofructokinase (PFK_2), EC 2.7.1.11, 2.7.1.144, 2.7.1.56
   D-Tagatose 6-phosphate + ATP → D-Tagatose 1,6-biphosphate + H+ + ADP  (cytosol)
   Genes: EcDH1_4069

146. glucuronate isomerase (D-glucuronate) (GUI1), EC 5.3.1.12
   D-Glucuronate ⇌ D-Fructuronate  (cytosol)
   Genes: EcDH1_0609

147. Mannonate oxidoreductase (MANAO), EC 1.1.1.57
   D-Mannonate + NAD+ ⇌ NADH + D-Fructuronate + H+  (cytosol)
   Genes: EcDH1_3674

148. Hydroxypyruvate reductase (NADH) (HPYRRx), EC 1.1.1.26, 1.1.1.29, 1.1.1.81
   NADH + Hydroxypyruvate + H+ → NAD+ + (R)-Glycerate  (cytosol)
   Genes: EcDH1_2612 or EcDH1_0159

149. Hydroxypyruvate reductase (NADPH) (HPYRRy), EC 1.1.1, 1.1.1.79, 1.1.1.81
   Hydroxypyruvate + NADPH + H+ → NADP+ + (R)-Glycerate  (cytosol)
   Genes: EcDH1_2612 or EcDH1_0159

150. b-galactosidase (LACZ), EC 3.2.1.108, 3.2.1.23
   H2O + Lactose → D-Galactose + D-Glucose  (cytosol)
   Genes: EcDH1_3262

151. b-galactosidase (LACZpp), EC 3.2.1.108, 3.2.1.23
   H2O + Lactose → D-Galactose + D-Glucose  (periplasm)
   Genes: EcDH1_1525

152. Lyxose isomerase (LYXI), EC 5.3.1.-
   L-Lyxose → L-Xylulose  (cytosol)
   Genes: EcDH1_4081

153. L-xylulokinase (XYLK2), EC 2.7.1.53
   L-Xylulose + ATP → L-Xylulose 5-phosphate + H+ + ADP  (cytosol)
   Genes: EcDH1_3536 or EcDH1_0130

154. malate decarboxylating oxidoreductase (decarboxylating) (MALDDH), EC 1.1.1.83
   D-Malate + NAD+ → NADH + CO2 + Pyruvate  (cytosol)
   Genes: EcDH1_1843

155. 2-O-alpha-mannosyl-6-phosphate-D-glycerate hydrolase (MANPGH), EC 3.2.1.170
   2(alpha-D-Mannosyl-6-phosphate)-D-glycerate + H2O → D-Mannose 6-phosphate + (R)-Glycerate  (cytosol)
   Genes: EcDH1_2904

156. mannose 6-phosphate phosphatase (MN6PP)
   D-Mannose 6-phosphate + H2O → Phosphate + D-Mannose  (cytosol)
   Genes: EcDH1_2820

157. hexokinase (D-mannose:ATP) (HEX4), EC 2.7.1.1, 2.7.1.7
   ATP + D-Mannose → D-Mannose 6-phosphate + H+ + ADP  (cytosol)

158. phosphomannomutase (PMANM), EC 5.4.2.8
   D-Mannose 1-phosphate ⇌ D-Mannose 6-phosphate  (cytosol)
   Genes: EcDH1_1609

159. D-mannonate hydrolyase (MNNH), EC 4.2.1.8
   D-Mannonate → H2O + 2-Dehydro-3-deoxy-D-gluconate  (cytosol)
   Genes: EcDH1_3675

160. 2-Oxobutanoate formate lyase (OBTFL), EC 2.3.1, 2.3.1.54
   2-Oxobutanoate + CoA → Formate + Propanoyl-CoA  (cytosol)
   Genes: ((EcDH1_2741 and EcDH1_2740) and EcDH1_1089) or (EcDH1_2741 and EcDH1_2740) or (EcDH1_2741 and EcDH1_0589)

161. Formyl-CoA Transferase (FORCT), EC 2.8.3.16
   Oxalate + Formyl-CoA ⇌ Formate + Oxalyl-CoA  (cytosol)
   Genes: EcDH1_1283

162. Oxalyl-CoA decarboxylase (OXCDC), EC 4.1.1.8
   Oxalyl-CoA + H+ → Formyl-CoA + CO2  (cytosol)
   Genes: EcDH1_1284

163. Phosphoglycolate phosphatase (PGLYCP), EC 3.1.3.18
   2-Phosphoglycolate + H2O → Phosphate + Glycolate  (cytosol)
   Genes: EcDH1_0328

164. Glycolate oxidase (GLYCTO2)
   Ubiquinone-8 + Glycolate → Glyoxylate + Ubiquinol-8  (cytosol)
   Genes: EcDH1_0717 and EcDH1_0719 and EcDH1_0718

165. Glycolate oxidase (GLYCTO3)
   Menaquinone 8 + Glycolate → Glyoxylate + Menaquinol 8  (cytosol)
   Genes: EcDH1_0717 and EcDH1_0719 and EcDH1_0718

166. Glycolate oxidase (GLYCTO4)
   2-Demethylmenaquinone 8 + Glycolate → Glyoxylate + 2-Demethylmenaquinol 8  (cytosol)
   Genes: EcDH1_0717 and EcDH1_0719 and EcDH1_0718

167. Phytase (periplasm) (PHYTSpp)
   myo-Inositol hexakisphosphate + 6 H2O → 6 Phosphate + myo-Inositol  (periplasm)
   Genes: EcDH1_2663

168. phosphopentomutase 2 (deoxyribose) (PPM2), EC 5.4.2.7
   2-Deoxy-D-ribose 1-phosphate ⇌ 2-Deoxy-D-ribose 5-phosphate  (cytosol)
   Genes: EcDH1_3615

169. deoxyribose-phosphate aldolase (DRPA), EC 4.1.2.4
   2-Deoxy-D-ribose 5-phosphate → Acetaldehyde + Glyceraldehyde 3-phosphate  (cytosol)
   Genes: EcDH1_3617

170. Phenylpropanoate Dioxygenase (PPPNDO), EC 1.14.12.19
   NADH + Phenylpropanoate + O2 + H+ → cis-3-(3-carboxyethyl)-3,5-cyclohexadiene-1,2-diol + NAD+  (cytosol)
   Genes: EcDH1_1130 and EcDH1_1129 and EcDH1_1128 and EcDH1_1126

171. 2,3-dihydroxyphenylpropionate dehydrogenase (DHPPD), EC 1.3.1.87
   cis-3-(3-carboxyethyl)-3,5-cyclohexadiene-1,2-diol + NAD+ → NADH + 3-(2,3-Dihydroxyphenyl)propanoate + H+  (cytosol)
   Genes: EcDH1_1127

172. ribose 1-phosphokinase (R1PK)
   alpha-D-Ribose 1-phosphate + ATP → D-Ribose 1,5-bisphosphate + H+ + ADP  (cytosol)

173. ribose-1,5-bisphosphokinase (R15BPK), EC 2.7.4.23
   ATP + D-Ribose 1,5-bisphosphate → 5-Phospho-alpha-D-ribose 1-diphosphate + ADP  (cytosol)
   Genes: EcDH1_3897

174. ribose 5-phosphate phosphatase (R5PPpp)
   alpha-D-Ribose 5-phosphate + H2O → Phosphate + D-Ribose  (periplasm)
   Genes: EcDH1_3937

175. L-rhamnose isomerase (RMI), EC 5.3.1.14
   L-Rhamnose ⇌ L-Rhamnulose  (cytosol)
   Genes: EcDH1_4081

176. rhamnulokinase (RMK), EC 2.7.1.5
   L-Rhamnulose + ATP → L-Rhamnulose 1-phosphate + H+ + ADP  (cytosol)
   Genes: EcDH1_4080

177. L(+)-tartrate dehydratase (TARTD), EC 4.2.1.32
   L-tartrate → H2O + Oxaloacetate  (cytosol)
   Genes: EcDH1_0639 and ttdB

178. Taurine dioxygenase (TAUDO), EC 1.14.11.17
   2-Oxoglutarate + O2 + Taurine → Succinate + Aminoacetaldehyde + Sulfite + CO2 + H+  (cytosol)
   Genes: EcDH1_3239

179. alpha,alpha-trehalase (periplasm) (TREHpp), EC 3.2.1.28
   H2O + Trehalose → 2 D-Glucose  (periplasm)
   Genes: EcDH1_2451

180. UDP-N-acetyl-D-galactosamine pyrophosphohydrolase (periplasm) (UACGALPpp), EC 3.6.1.45
   UDP-N-acetyl-D-galactosamine + H2O → 2 H+ + N-Acetyl-D-galactosamine 1-phosphate + UMP  (periplasm)
   Genes: EcDH1_3130

181. N-acetyl-D-galactosamine 1-phosphatase (periplasm) (ACGAL1PPpp), EC 3.1.3.10
   N-Acetyl-D-galactosamine 1-phosphate + H2O → N-Acetyl-D-galactosamine + Phosphate  (periplasm)

182. UDP-N-acetyl-D-glucosamine pyrophosphohydrolase (periplasm) (UACGAMPpp), EC 3.6.1.45
   UDP-N-acetyl-D-glucosamine + H2O → 2 H+ + N-Acetyl-D-glucosamine 1-phosphate + UMP  (periplasm)
   Genes: EcDH1_3130

183. N-acetyl-D-glucosamine 1-phosphatase (periplasm) (ACGAM1PPpp), EC 3.1.3.10
   H2O + N-Acetyl-D-glucosamine 1-phosphate → Phosphate + N-Acetyl-D-glucosamine  (periplasm)

184. UDPgalactose pyrophosphohydrolase (UDPGALPpp), EC 3.6.1.45
   UDPgalactose + H2O → 2 H+ + alpha-D-Galactose 1-phosphate + UMP  (periplasm)
   Genes: EcDH1_3130

185. D-galactose 1-phosphatase (GAL1PPpp), EC 3.1.3.94
   alpha-D-Galactose 1-phosphate + H2O → Phosphate + D-Galactose  (periplasm)
   Genes: EcDH1_2640

186. UDPglucose pyrophosphohydrolase (UDPGPpp), EC 3.6.1.45, 3.6.1.8, 3.6.1.9
   UDPglucose + H2O → D-Glucose 1-phosphate + 2 H+ + UMP  (periplasm)
   Genes: EcDH1_3130

187. UDP-D-glucuronate pyrophosphohydrolase (periplasm) (UGLCURPpp)
   UDP-D-glucuronate + H2O → 2 H+ + D-Glucuronate 1-phosphate + UMP  (periplasm)
   Genes: EcDH1_3130

188. Glucuronate 1-phosphate phosphatase (periplasm) (GUR1PPpp)
   D-Glucuronate 1-phosphate + H2O → Phosphate + D-Glucuronate  (periplasm)

189. Uridine hydrolase (URIH), EC 3.2.2.3
   Uridine + H2O → Uracil + D-Ribose  (cytosol)
   Genes: EcDH1_1496 or EcDH1_2975 or EcDH1_3569

190. xylose isomerase (XYLI1), EC 5.3.1.5
   D-Xylose ⇌ D-Xylulose  (cytosol)
   Genes: EcDH1_0145

191. xylulokinase (XYLK), EC 2.7.1.17
   D-Xylulose + ATP → H+ + D-Xylulose 5-phosphate + ADP  (cytosol)
   Genes: EcDH1_3536 or EcDH1_0146

192. D Tagatose 1 phosphate kinase (TAG1PK)
   ATP + D-Tagatose-1-phosphate → H+ + D-Tagatose 1,6-biphosphate + ADP  (cytosol)
   Genes: EcDH1_1919

193. chitobiose-6-phosphate hydrolase (CHITPH)
   chitobiose-6-phosphate + H2O → N-Acetyl-D-glucosamine 6-phosphate + N-Acetyl-D-glucosamine  (cytosol)
   Genes: EcDH1_1908 Closed in the default model.

194. gamma-glutamyl-gamma aminobutyric acid dehydrogenase (GGGABADr), EC 1.2.1.-
   NADP+ + gamma-glutamyl-gamma-butyraldehyde + H2O ⇌ NADPH + gamma-glutamyl-gamma aminobutyric acid + 2 H+  (cytosol)
   Genes: EcDH1_2346

195. gamma-glutamyl-gamma-aminobutyric acid hydrolase (GGGABAH), EC 3.5.1.94
   H2O + gamma-glutamyl-gamma aminobutyric acid → L-Glutamate + 4-Aminobutanoate  (cytosol)
   Genes: EcDH1_2348

196. gamma glutamyl putrescine synthase (GGPTRCS), EC 6.3.1.11
   L-Glutamate + Putrescine + ATP → gamma-glutamyl-putrescine + Phosphate + H+ + ADP  (cytosol)
   Genes: EcDH1_2349

197. gamma glutamyl putrescine oxidase (GGPTRCO)
   gamma-glutamyl-putrescine + O2 + H2O → gamma-glutamyl-gamma-butyraldehyde + Ammonium + Hydrogen peroxide  (cytosol)
   Genes: EcDH1_2345